filtered-Reactions.tbl (DriesClose/Validation-PaRMMoSaHN): glyoxylate assimilation
Organism: an organism or community that the file does not name
4 reactions and 4 genes.

1. carbonate hydro-lyase (carbon-dioxide-forming) (rxn00102_c0), EC 4.2.1.1
   H+ + H2CO3 <=> H2O + CO2  (cytosol)
   KEGG R00132, R10092; MetaNetX MNXR100482

2. Acetyl-CoA carbon-dioxide ligase (rxn05321_c0), EC 2.1.3.15
   Acetyl-CoA + carboxybiotin => Malonyl-CoA + BIOT  (cytosol)
   Genes: KDHFCO_09220 and KDHFCO_09225

3. biotin-carboxyl-carrier-protein:carbon-dioxide ligase (ADP-forming) (rxn06672_c0), EC 6.3.4.14
   ATP + H2CO3 + Holo-[carboxylase] => Phosphate + H+ + ADP + Carboxybiotin-carboxyl-carrier protein  (cytosol)
   Genes: KDHFCO_03370 or KDHFCO_09230
   KEGG R04385; MetaNetX MNXR96330

4. Acetyl-CoA:carbon-dioxide ligase (ADP-forming) (rxn06673_c0), EC 2.1.3.15
   Acetyl-CoA + Carboxybiotin-carboxyl-carrier protein => Malonyl-CoA + Holo-[carboxylase]  (cytosol)
   Genes: KDHFCO_09220 and KDHFCO_09225
   KEGG R04386; MetaNetX MNXR95220